Lactobacillus kullabergensis strain Biut2 (Tjmoutinho/Lactobacillus): genome-scale metabolic model of Lactobacillus kullabergensis
File 1218493.3.xml in the GitHub repository Tjmoutinho/Lactobacillus.

The model has 852 reactions, 945 metabolites and 449 genes. Metabolites by compartment: cytosol 852, extracellular 93.
The model file names no subsystems; reactions are grouped by the subsystem or pathway that their identifiers have in BiGG, VMH, KEGG or MetaCyc, so a group may be only a fragment of its pathway.

Subsystems (reactions, genes):
- Reactions with no subsystem: 253, 182
- Exchange and demand reactions: 94, 0
- Transport: 93, 100
- Purine metabolism: 32, 22
- Pyrimidine metabolism: 32, 27
- Galactose metabolism: 18, 16
- Porphyrin and chlorophyll metabolism: 15, 1
- Pentose phosphate pathway: 14, 16
- Glycolysis / Gluconeogenesis: 13, 26
- Amino sugar and nucleotide sugar metabolism: 13, 10
- Arginine and proline metabolism: 10, 6
- Fatty acid biosynthesis: 10, 3
- Starch and sucrose metabolism: 9, 11
- Glycerophospholipid metabolism: 9, 8
- Terpenoid backbone biosynthesis: 9, 8
- Alanine, aspartate and glutamate metabolism: 8, 9
- Pentose and glucuronate interconversions: 8, 10
- Riboflavin metabolism: 8, 5
- Thiamine metabolism: 8, 9
- Peptidoglycan biosynthesis: 7, 4
- Lysine biosynthesis: 7, 4
- Pyruvate metabolism: 7, 9
- One carbon pool by folate: 7, 4
- Ubiquinone and other terpenoid-quinone biosynthesis: 7, 3
- Nicotinate and nicotinamide metabolism: 7, 6
- Propanoate metabolism: 6, 7
- Fatty acid elongation: 6, 1
- Pantothenate and CoA biosynthesis: 6, 4
- Anthocyanin biosynthesis: 6, 1
- Folate biosynthesis: 6, 2
- Glyoxylate and dicarboxylate metabolism: 5, 5
- Glycine, serine and threonine metabolism: 5, 5
- Fructose and mannose metabolism: 5, 9
- Naphthalene degradation: 5, 1
- Primary bile acid biosynthesis: 4, 1
- Cysteine and methionine metabolism: 4, 5
- Atrazine degradation: 4, 2
- Valine, leucine and isoleucine degradation: 4, 2
- Phenylalanine, tyrosine and tryptophan biosynthesis: 4, 4
- Methane metabolism: 3, 7
- Geraniol degradation: 3, 1
- Retinol metabolism: 3, 1
- Sphingolipid metabolism: 3, 6
- Glutathione metabolism: 3, 3
- D-Glutamine and D-glutamate metabolism: 3, 3
- Limonene and pinene degradation: 2, 1
- Vitamin B6 metabolism: 2, 2
- Taurine and hypotaurine metabolism: 2, 2
- Carbon fixation in photosynthetic organisms: 2, 4
- Histidine metabolism: 2, 2
- Ether lipid metabolism: 2, 1
- superpathway of chorismate metabolism: 2, 1
- Polycyclic aromatic hydrocarbon degradation: 2, 1
- Lysine degradation: 2, 1
- Tryptophan metabolism: 2, 1
- D-Alanine metabolism: 2, 2
- Carotenoid biosynthesis: 2, 2
- Glycerolipid metabolism: 2, 3
- Benzoate degradation: 2, 2
- glycine betaine biosynthesis IV (from glycine): 2, 0
- (aminomethyl)phosphonate degradation: 1, 1
- beta-Alanine metabolism: 1, 1
- Phosphonate and phosphinate metabolism: 1, 1
- Fatty Acid Degradation: 1, 1
- poly(ribitol phosphate) wall teichoic acid biosynthesis I (B. subtilis): 1, 1
- fructan biosynthesis: 1, 1
- glycerol degradation I: 1, 1
- citrate lyase activation: 1, 1
- Clavulanic acid biosynthesis: 1, 1
- Synthesis and degradation of ketone bodies: 1, 1
- Flavone and flavonol biosynthesis: 1, 1
- Butanoate metabolism: 1, 2
- Streptomycin biosynthesis: 1, 2
- rubber biosynthesis: 1, 1
- Nitrogen metabolism: 1, 1
- sophoraflavanone G biosynthesis: 1, 1
- glycerol degradation V: 1, 3
- heterolactic fermentation: 1, 2
- ATP biosynthesis: 1, 5
- Citrate cycle (TCA cycle): 1, 1
- Lipopolysaccharide biosynthesis: 1, 1
- superpathway of methylglyoxal degradation: 1, 2
- dibenzothiophene desulfurization: 1, 1
- Cyanoamino acid metabolism: 1, 1
- Ascorbate and aldarate metabolism: 1, 1
- Glycosphingolipid biosynthesis - ganglio series: 1, 1
- L-lysine biosynthesis V: 1, 1
- Drug metabolism - other enzymes: 1, 1
- C5-Branched dibasic acid metabolism: 1, 1
- Tyrosine metabolism: 1, 1
- sedoheptulose bisphosphate bypass: 1, 3
- Polyketide sugar unit biosynthesis: 1, 1
- pentose phosphate pathway (oxidative branch) I: 1, 1
- L-leucine degradation I: 1, 0
- L-isoleucine degradation I: 1, 0
- enterobacterial common antigen biosynthesis: 1, 0

Biomass reaction GramPositiveBiomass auto biomass: 41.2914 ATP + 0.00793966 NAD + 0.00793966 NADP + 0.00793966 CoA + 0.00793966 FAD + 0.00793966 Pyridoxal phosphate + 0.00793966 S-Adenosyl-L-methionine + 0.261005 L-Glutamate + 0.00793966 Heme + 0.00793966 Mn2+ + 0.409331 Glycine + 0.00793966 Zn2+ + 0.267561 L-Alanine + 0.0424026 GTP + 0.323695 L-Lysine + 0.148326 L-Aspartate + 0.00793966 GSH + 0.00793966 Sulfate + 0.193398 L-Arginine + 0.0261242 CTP + 0.261005 L-Glutamine + 0.216753 L-Serine + 0.00793966 TPP + 0.00793966 Cu2+ + 0.113498 L-Methionine + 0.0282247 UTP + 0.00793966 Ca2+ + 0.0544956 L-Tryptophan + 0.176189 L-Phenylalanine + 41.257 H+ + 0.11104 L-Tyrosine + 0.056954 L-Cysteine + 0.00793966 Tetrahydrofolate + 0.00793966 Cl- + 0.34746 L-Leucine + 0.0175054 dATP + 0.00793966 Putrescine + 0.0819482 L-Histidine + 0.161028 L-Proline + 0.148326 L-Asparagine + 0.00793966 Co2+ + 0.307716 L-Valine + 0.186842 L-Threonine + 0.00793966 Calomide + 0.00793966 10-Formyltetrahydrofolate + 0.00793966 K+ + 0.00793966 Riboflavin + 0.00937222 dGTP + 0.00793966 Mg + 0.00793966 Spermidine + 0.270429 L-Isoleucine + 0.00793966 5-Methyltetrahydrofolate + 0.00937222 dCTP + 0.0175054 TTP + 0.00793966 Siroheme + 0.00180606 Bactoprenyl diphosphate + 0.00793966 Fe2+ + 0.00793966 fe3 + 0.00180606 tcam + 0.00793966 ACP + 0.00793966 2-Demethylmenaquinone 8 + 0.00793966 Menaquinone 8 + 0.00858713 phosphatidylethanolamine dioctadecanoyl + 0.00858713 Phosphatidylglycerol dioctadecanoyl + 0.00793966 Ubiquinone-8 + 0.00180606 Peptidoglycan polymer (n subunits) + 0.00180606 glycerol teichoic acid (n=45), linked, unsubstituted + 0.00180606 glycerol teichoic acid (n=45), linked, D-ala substituted + 0.00180606 glycerol teichoic acid (n=45), linked, glucose substituted + 0.00858713 Diisoheptadecanoylphosphatidylethanolamine + 0.00858713 Dianteisoheptadecanoylphosphatidylethanolamine + 0.00858713 Diisoheptadecanoylphosphatidylglycerol + 0.00858713 Dianteisoheptadecanoylphosphatidylglycerol + 0.00180606 Stearoyllipoteichoic acid (n=24), linked, unsubstituted + 0.00180606 Isoheptadecanoyllipoteichoic acid (n=24), linked, unsubstituted + 0.00180606 Anteisoheptadecanoyllipoteichoic acid (n=24), linked, unsubstituted + 0.00180606 Stearoyllipoteichoic acid (n=24), linked, glucose substituted + 0.00180606 Isoheptadecanoyllipoteichoic acid (n=24), linked, glucose substituted + 0.00180606 Anteisoheptadecanoyllipoteichoic acid (n=24), linked, glucose substituted + 0.00180606 Stearoyllipoteichoic acid (n=24), linked, N-acetyl-D-glucosamine + 0.00180606 Isoheptadecanoyllipoteichoic acid (n=24), linked, N-acetyl-D-glucosamine + 0.00180606 Anteisoheptadecanoyllipoteichoic acid (n=24), linked, N-acetyl-D-glucosamine + 0.00180606 Stearoyllipoteichoic acid (n=24), linked, D-alanine substituted + 0.00180606 Isoheptadecanoyllipoteichoic acid (n=24), linked, D-alanine substituted + 0.00180606 Anteisoheptadecanoyllipoteichoic acid (n=24), linked, D-alanine substituted + 0.00858713 Stearoylcardiolipin (B. subtilis) + 0.00858713 Isoheptadecanoylcardiolipin (B. subtilis) + 0.00858713 Anteisoheptadecanoylcardiolipin (B. subtilis) + Protein biosynthesis + DNA replication + RNA transcription => 45.354 H2O + 41.257 ADP + 41.2491 Phosphate + 0.184901 PPi + 0.00793966 Dimethylbenzimidazole + 0.00793966 Cobinamide + Biomass + 0.00793966 apo-ACP + 0.00722423 Peptidoglycan polymer (n-1 subunits)